factor 430 biosynthesis in an organism or community that the file does not name
Subsystem of output_pathwaytools_HS (PaulineGHG/aucomana), a genome-scale metabolic model of an organism or community that the file does not name. It holds 3 reactions and 1 gene.

1. siroheme synthase (UROPORIIIMETHYLTRANSA-RXN)
   S-adenosyl-L-methionine + uroporphyrinogen-III → H+ + S-adenosyl-L-homocysteine + precorrin-1  (cytosol)
   Genes: EcHS_A3564

2. siroheme synthase (RXN-8675)
   S-adenosyl-L-methionine + precorrin-1 → S-adenosyl-L-homocysteine + precorrin-2  (cytosol)
   Genes: EcHS_A3564

3. siroheme synthase (DIMETHUROPORDEHYDROG-RXN)
   NAD+ + precorrin-2 → 2 H+ + sirohydrochlorin + NADH  (cytosol)
   Genes: EcHS_A3564